EMBL GEMs Corynebacterium provencense SN15: Transport, extracellular
Organism: Corynebacterium provencense SN15
36 reactions and 24 genes.
The model file names no subsystems; reactions are grouped by the subsystem or pathway that their identifiers have in BiGG, VMH, KEGG or MetaCyc, so a group may be only a fragment of its pathway.

1. 4 aminobutyrate reversible transport in via proton symport
   4-Aminobutanoate [extracellular space] + H+ [extracellular space] <=> 4-Aminobutanoate [cytosol] + H+ [cytosol]
   Genes: WP_066586177.1

2. Acetaldehyde reversible transport
   Acetaldehyde [extracellular space] <=> Acetaldehyde [cytosol]
   Genes: none (spontaneous)

3. 2 oxoglutarate reversible transport via symport
   2-Oxoglutarate [extracellular space] + H+ [extracellular space] <=> 2-Oxoglutarate [cytosol] + H+ [cytosol]
   Genes: WP_078057000.1 or WP_078057530.1

4. L arganine reversible transport via proton symport
   L-Arginine [extracellular space] + H+ [extracellular space] => L-Arginine [cytosol] + H+ [cytosol]
   Genes: WP_066587514.1 or WP_078057394.1

5. Aspartate transport via proton symport (2 H)
   L-Aspartate [extracellular space] + 2 H+ [extracellular space] => L-Aspartate [cytosol] + 2 H+ [cytosol]
   Genes: WP_066585430.1

6. Butyrate transport via proton symport, reversible
   Butyrate (n-C4:0) [extracellular space] + H+ [extracellular space] <=> Butyrate (n-C4:0) [cytosol] + H+ [cytosol]

7. Benzoate transport (diffusion)
   Benzoate [extracellular space] <=> Benzoate [cytosol]
   Genes: none (spontaneous)

8. Choline transport via proton symport
   Choline [extracellular space] + H+ [extracellular space] <=> Choline [cytosol] + H+ [cytosol]
   Genes: WP_078057407.1

9. CO2 transporter via diffusion
   CO2 [extracellular space] <=> CO2 [cytosol]
   Genes: none (spontaneous)

10. Deoxyadenosine transport in via proton symport
   Deoxyadenosine [extracellular space] + H+ [extracellular space] => Deoxyadenosine [cytosol] + H+ [cytosol]
   Genes: WP_066584974.1

11. Deoxyribose transport via ABC system
   ATP [cytosol] + H2O [cytosol] + Deoxyribose [extracellular space] => ADP [cytosol] + H+ [cytosol] + Phosphate [cytosol] + Deoxyribose [cytosol]

12. Ethanolamine transport via diffusion  extracellular
   Ethanolamine [extracellular space] <=> Ethanolamine [cytosol]

13. Fumarate transport via proton symport (2 H)
   Fumarate [extracellular space] + 2 H+ [extracellular space] => Fumarate [cytosol] + 2 H+ [cytosol]
   Genes: WP_066585430.1

14. Glyceraldehyde facilitated diffusion
   D-Glyceraldehyde [extracellular space] <=> D-Glyceraldehyde [cytosol]

15. Guanosine transport in via proton symport
   Guanosine [extracellular space] + H+ [extracellular space] => Guanosine [cytosol] + H+ [cytosol]
   Genes: WP_066584974.1

16. Guanine reversible transport via proton symport
   Guanine [extracellular space] + H+ [extracellular space] => Guanine [cytosol] + H+ [cytosol]
   Genes: WP_066590103.1

17. H2O transport via diffusion
   H2O [extracellular space] <=> H2O [cytosol]
   Genes: WP_066588411.1 (can also be spontaneous)

18. H2St
   Hydrogen sulfide [extracellular space] <=> Hydrogen sulfide [cytosol]
   Genes: none (spontaneous)

19. Hypoxanthine reversible transport via proton symport
   H+ [extracellular space] + Hypoxanthine [extracellular space] => H+ [cytosol] + Hypoxanthine [cytosol]
   Genes: WP_066590103.1

20. L-idonate transport via proton symport, reversible, EC 3.6.3
   H+ [extracellular space] + L-Idonate [extracellular space] <=> H+ [cytosol] + L-Idonate [cytosol]
   Genes: WP_066585145.1

21. Potassium reversible transport  via proton symport
   H+ [extracellular space] + Potassium [extracellular space] => H+ [cytosol] + Potassium [cytosol]
   Genes: WP_066588511.1

22. Malate transport via proton symport (2 H)
   2 H+ [extracellular space] + L-Malate [extracellular space] => 2 H+ [cytosol] + L-Malate [cytosol]
   Genes: WP_066585430.1

23. Sodium proton antiporter  HNA is 11
   Sodium [cytosol] + H+ [extracellular space] => H+ [cytosol] + Sodium [extracellular space]
   Genes: WP_066583103.1 or WP_078057365.1 or WP_078057504.1

24. Ammonia reversible transport
   Ammonium [extracellular space] <=> Ammonium [cytosol]
   Genes: WP_066583010.1 or WP_066589306.1 (can also be spontaneous)

25. NMN permease
   NMN [extracellular space] => NMN [cytosol]
   Genes: WP_066583463.1

26. NO transport (diffusion)
   Nitric oxide [extracellular space] <=> Nitric oxide [cytosol]

27. O2 transport  diffusion
   O2 [extracellular space] <=> O2 [cytosol]
   Genes: none (spontaneous)

28. Pantothenate reversible transport via proton symport
   H+ [extracellular space] + (R)-Pantothenate [extracellular space] <=> H+ [cytosol] + (R)-Pantothenate [cytosol]
   Genes: WP_066590137.1

29. Pantothenate sodium symporter
   Sodium [extracellular space] + (R)-Pantothenate [extracellular space] <=> Sodium [cytosol] + (R)-Pantothenate [cytosol]
   Genes: WP_066587048.1

30. L proline reversible transport via proton symport
   H+ [extracellular space] + L-Proline [extracellular space] <=> H+ [cytosol] + L-Proline [cytosol]
   Genes: WP_066585293.1 or WP_078057320.1

31. Na+/Proline-L symporter
   Sodium [extracellular space] + L-Proline [extracellular space] => Sodium [cytosol] + L-Proline [cytosol]
   Genes: WP_066585194.1

32. Putrescine/ornithine antiporter
   Ornithine [cytosol] + Putrescine [extracellular space] <=> Putrescine [cytosol] + Ornithine [extracellular space]

33. Pyridoxine transport via diffusion
   Pyridoxine [extracellular space] <=> Pyridoxine [cytosol]

34. Succinate transport via proton symport (2 H)
   2 H+ [extracellular space] + Succinate [extracellular space] => 2 H+ [cytosol] + Succinate [cytosol]
   Genes: WP_066585430.1

35. Succinate transport via proton symport
   H+ [extracellular space] + Succinate [extracellular space] <=> H+ [cytosol] + Succinate [cytosol]
   Genes: WP_066585430.1 or WP_078057157.1 or WP_078057530.1

36. Xanthosine transport in via proton symport
   H+ [extracellular space] + Xanthosine [extracellular space] <=> H+ [cytosol] + Xanthosine [cytosol]
   Genes: WP_066584974.1